SRR9220484.asm1 (Gibbons-Lab/2021_microbiome_course_data): Transport of unknown mechanism
Organism: an organism or community that the file does not name
4 reactions and 1 gene.
The model file names no subsystems; reactions are grouped by the subsystem or pathway that their identifiers have in BiGG, VMH, KEGG or MetaCyc, so a group may be only a fragment of its pathway.

1. Acetamide transport, extracellular (ADtr)
   Acetamide [extracellular space] -> Acetamide [cytosol]

2. Release of biotin across the basolatral membrane (BTNTe)
   Biotin [cytosol] <-> Biotin [extracellular space]

3. IBTOLt
   Isobutanol [cytosol] -> Isobutanol [extracellular space]

4. Inorganic phosphate exchange, diffusion (PIt)
   Phosphate [cytosol] -> Phosphate [extracellular space]
   Genes: k141_7_268